Lactobacillus reuteri JCM 1112 (Tjmoutinho/Lactobacillus): genome-scale metabolic model of Limosilactobacillus reuteri subsp. reuteri JCM 1112 = DSM 20016
File 557433.4.xml in the GitHub repository Tjmoutinho/Lactobacillus.

The model has 1041 reactions, 1134 metabolites and 478 genes. Metabolites by compartment: cytosol 1055, extracellular 79.
The model file names no subsystems; reactions are grouped by the subsystem or pathway that their identifiers have in BiGG, VMH, KEGG or MetaCyc, so a group may be only a fragment of its pathway.

Subsystems (reactions, genes):
- Reactions with no subsystem: 279, 203
- Transport: 85, 56
- Exchange and demand reactions: 80, 0
- Purine metabolism: 56, 40
- Pyrimidine metabolism: 48, 37
- Porphyrin and chlorophyll metabolism: 23, 13
- Glycolysis / Gluconeogenesis: 19, 29
- Arginine and proline metabolism: 18, 13
- Fatty acid biosynthesis: 18, 4
- Galactose metabolism: 15, 10
- Pentose phosphate pathway: 15, 18
- Fatty acid elongation: 13, 2
- Nicotinate and nicotinamide metabolism: 13, 11
- Glycine, serine and threonine metabolism: 12, 14
- Amino sugar and nucleotide sugar metabolism: 12, 13
- Pantothenate and CoA biosynthesis: 11, 7
- Cysteine and methionine metabolism: 11, 14
- Folate biosynthesis: 10, 6
- Alanine, aspartate and glutamate metabolism: 10, 11
- Pentose and glucuronate interconversions: 10, 15
- Propanoate metabolism: 9, 15
- Glycerophospholipid metabolism: 9, 6
- One carbon pool by folate: 9, 6
- Terpenoid backbone biosynthesis: 9, 9
- Ubiquinone and other terpenoid-quinone biosynthesis: 9, 5
- Riboflavin metabolism: 8, 5
- Thiamine metabolism: 8, 8
- Peptidoglycan biosynthesis: 7, 4
- Lysine biosynthesis: 7, 4
- Fructose and mannose metabolism: 7, 7
- Pyruvate metabolism: 7, 14
- Naphthalene degradation: 7, 5
- Starch and sucrose metabolism: 6, 5
- Primary bile acid biosynthesis: 6, 2
- Anthocyanin biosynthesis: 6, 1
- Valine, leucine and isoleucine degradation: 6, 2
- Phenylalanine metabolism: 5, 4
- Streptomycin biosynthesis: 5, 6
- Histidine metabolism: 5, 5
- Glutathione metabolism: 4, 5
- Benzoate degradation: 4, 3
- Phenylpropanoid biosynthesis: 4, 1
- Glycerolipid metabolism: 4, 7
- Atrazine degradation: 4, 3
- Geraniol degradation: 4, 2
- Retinol metabolism: 4, 5
- Limonene and pinene degradation: 3, 2
- alpha-Linolenic acid metabolism: 3, 1
- Inositol phosphate metabolism: 3, 2
- Fatty Acid Degradation: 3, 6
- Butanoate metabolism: 3, 2
- superpathway of chorismate metabolism: 3, 1
- Polycyclic aromatic hydrocarbon degradation: 3, 2
- Lysine degradation: 3, 3
- Drug metabolism - cytochrome P450: 3, 4
- Glyoxylate and dicarboxylate metabolism: 3, 3
- Tryptophan metabolism: 3, 2
- Xylene degradation: 3, 2
- D-Glutamine and D-glutamate metabolism: 3, 3
- Sphingolipid metabolism: 2, 1
- Methane metabolism: 2, 3
- Vitamin B6 metabolism: 2, 1
- Phenylalanine, tyrosine and tryptophan biosynthesis: 2, 1
- Ascorbate and aldarate metabolism: 2, 2
- Taurine and hypotaurine metabolism: 2, 3
- Steroid biosynthesis: 2, 1
- Carbon fixation in photosynthetic organisms: 2, 2
- Aminobenzoate degradation: 2, 2
- Ether lipid metabolism: 2, 1
- Tyrosine metabolism: 2, 5
- Chloroalkane and chloroalkene degradation: 2, 4
- adenosylcobalamin biosynthesis II (aerobic): 2, 1
- D-Alanine metabolism: 2, 2
- Carotenoid biosynthesis: 2, 2
- Glycosphingolipid biosynthesis - ganglio series: 2, 2
- Zeatin biosynthesis: 2, 1
- Drug metabolism - other enzymes: 2, 2
- Biosynthesis of siderophore group nonribosomal peptides: 1, 1
- S-adenosyl-L-methionine cycle I: 1, 1
- Ethylbenzene degradation: 1, 1
- (aminomethyl)phosphonate degradation: 1, 1
- Phosphonate and phosphinate metabolism: 1, 1
- pyruvate fermentation to opines: 1, 1
- L-proline biosynthesis II (from arginine): 1, 1
- fructan biosynthesis: 1, 2
- glycerol degradation I: 1, 1
- citrate lyase activation: 1, 1
- Clavulanic acid biosynthesis: 1, 2
- acetyl-CoA fermentation to butanoate II: 1, 1
- Synthesis and degradation of ketone bodies: 1, 1
- 1,3-propanediol biosynthesis (engineered): 1, 1
- Lipoic acid metabolism: 1, 1
- succinoglycan biosynthesis: 1, 1
- DDT degradation: 1, 1
- Flavone and flavonol biosynthesis: 1, 1
- rubber biosynthesis: 1, 1
- beta-Alanine metabolism: 1, 1
- Nitrogen metabolism: 1, 1
- sophoraflavanone G biosynthesis: 1, 1
- heterolactic fermentation: 1, 1
- ATP biosynthesis: 1, 4
- Dioxin degradation: 1, 1
- Citrate cycle (TCA cycle): 1, 1
- Lipopolysaccharide biosynthesis: 1, 1
- superpathway of methylglyoxal degradation: 1, 4
- aerobic respiration I (cytochrome c): 1, 1
- dibenzothiophene desulfurization: 1, 1
- lactose degradation II: 1, 1
- Toluene degradation: 1, 1
- Cyanoamino acid metabolism: 1, 1
- Metabolism of xenobiotics by cytochrome P450: 1, 4
- L-methionine salvage from L-homocysteine: 1, 1
- L-lysine biosynthesis V: 1, 1
- Styrene degradation: 1, 1
- C5-Branched dibasic acid metabolism: 1, 1
- sedoheptulose bisphosphate bypass: 1, 2
- pentose phosphate pathway (oxidative branch) I: 1, 1
- 2'-deoxymugineic acid phytosiderophore biosynthesis: 1, 1
- superpathway of pentose and pentitol degradation: 1, 1
- L-isoleucine degradation I: 1, 0
- enterobacterial common antigen biosynthesis: 1, 0
- poly(ribitol phosphate) wall teichoic acid biosynthesis I (B. subtilis): 1, 0

Biomass reaction GramPositiveBiomass auto biomass: 41.2914 ATP + 0.00793966 NAD + 0.00793966 NADP + 0.00793966 CoA + 0.00793966 FAD + 0.00793966 Pyridoxal phosphate + 0.00793966 S-Adenosyl-L-methionine + 0.261005 L-Glutamate + 0.00793966 Heme + 0.00793966 Mn2+ + 0.409331 Glycine + 0.00793966 Zn2+ + 0.267561 L-Alanine + 0.0424026 GTP + 0.323695 L-Lysine + 0.148326 L-Aspartate + 0.00793966 GSH + 0.00793966 Sulfate + 0.193398 L-Arginine + 0.0261242 CTP + 0.261005 L-Glutamine + 0.216753 L-Serine + 0.00793966 TPP + 0.00793966 Cu2+ + 0.113498 L-Methionine + 0.0282247 UTP + 0.00793966 Ca2+ + 0.0544956 L-Tryptophan + 0.176189 L-Phenylalanine + 41.257 H+ + 0.11104 L-Tyrosine + 0.056954 L-Cysteine + 0.00793966 Tetrahydrofolate + 0.00793966 Cl- + 0.34746 L-Leucine + 0.0164215 dATP + 0.00793966 Putrescine + 0.0819482 L-Histidine + 0.161028 L-Proline + 0.148326 L-Asparagine + 0.00793966 Co2+ + 0.307716 L-Valine + 0.186842 L-Threonine + 0.00793966 Calomide + 0.00793966 10-Formyltetrahydrofolate + 0.00793966 K+ + 0.00793966 Riboflavin + 0.0104549 dGTP + 0.00793966 Mg + 0.00793966 Spermidine + 0.270429 L-Isoleucine + 0.00793966 5-Methyltetrahydrofolate + 0.0104549 dCTP + 0.0164215 TTP + 0.00793966 Siroheme + 0.00180606 Bactoprenyl diphosphate + 0.00793966 Fe2+ + 0.00793966 fe3 + 0.00180606 tcam + 0.00793966 ACP + 0.00793966 2-Demethylmenaquinone 8 + 0.00793966 Menaquinone 8 + 0.00858713 phosphatidylethanolamine dioctadecanoyl + 0.00858713 Phosphatidylglycerol dioctadecanoyl + 0.00793966 Ubiquinone-8 + 0.00180606 Peptidoglycan polymer (n subunits) + 0.00180606 glycerol teichoic acid (n=45), linked, unsubstituted + 0.00180606 glycerol teichoic acid (n=45), linked, D-ala substituted + 0.00180606 glycerol teichoic acid (n=45), linked, glucose substituted + 0.00858713 Diisoheptadecanoylphosphatidylethanolamine + 0.00858713 Dianteisoheptadecanoylphosphatidylethanolamine + 0.00858713 Diisoheptadecanoylphosphatidylglycerol + 0.00858713 Dianteisoheptadecanoylphosphatidylglycerol + 0.00180606 Stearoyllipoteichoic acid (n=24), linked, unsubstituted + 0.00180606 Isoheptadecanoyllipoteichoic acid (n=24), linked, unsubstituted + 0.00180606 Anteisoheptadecanoyllipoteichoic acid (n=24), linked, unsubstituted + 0.00180606 Stearoyllipoteichoic acid (n=24), linked, glucose substituted + 0.00180606 Isoheptadecanoyllipoteichoic acid (n=24), linked, glucose substituted + 0.00180606 Anteisoheptadecanoyllipoteichoic acid (n=24), linked, glucose substituted + 0.00180606 Stearoyllipoteichoic acid (n=24), linked, N-acetyl-D-glucosamine + 0.00180606 Isoheptadecanoyllipoteichoic acid (n=24), linked, N-acetyl-D-glucosamine + 0.00180606 Anteisoheptadecanoyllipoteichoic acid (n=24), linked, N-acetyl-D-glucosamine + 0.00180606 Stearoyllipoteichoic acid (n=24), linked, D-alanine substituted + 0.00180606 Isoheptadecanoyllipoteichoic acid (n=24), linked, D-alanine substituted + 0.00180606 Anteisoheptadecanoyllipoteichoic acid (n=24), linked, D-alanine substituted + 0.00858713 Stearoylcardiolipin (B. subtilis) + 0.00858713 Isoheptadecanoylcardiolipin (B. subtilis) + 0.00858713 Anteisoheptadecanoylcardiolipin (B. subtilis) + Protein biosynthesis + DNA replication + RNA transcription => 45.354 H2O + 41.257 ADP + 41.2491 Phosphate + 0.184899 PPi + 0.00793966 Dimethylbenzimidazole + 0.00793966 Cobinamide + Biomass + 0.00793966 apo-ACP + 0.00722423 Peptidoglycan polymer (n-1 subunits)